One subsystem of Lactobacillus rhamnosus LR231 (Tjmoutinho/Lactobacillus), a genome-scale metabolic model of Lacticaseibacillus rhamnosus: 7 reactions and 6 genes.
The model file names no subsystems; reactions are grouped by the subsystem or pathway that their identifiers have in BiGG, VMH, KEGG or MetaCyc, so a group may be only a fragment of its pathway.

reaction | equation | compartment | EC | gene rule | PMID
L-Tyrosine:2-oxoglutarate aminotransferase | 2-Oxoglutarate + L-Tyrosine <-> L-Glutamate + p-hydroxyphenylpyruvate | cytosol | 2.6.1.1, 2.6.1.5, 2.6.1.57 | (1408205_._4_._peg_._1305 or 1408205_._4_._peg_._307) or (1408205_._4_._peg_._1886 or 1408205_._4_._peg_._701) or (1408205_._4_._peg_._1245 or 1408205_._4_._peg_._1257) | -
all-trans-octaprenyl-diphosphate:4-hydroxybenzoate 3-octaprenyltransferase | 4-Hydroxybenzoate + Farnesylfarnesylgeraniol -> PPi + H+ + 3-Octaprenyl-4-hydroxybenzoate | cytosol | 2.5.1.-, 2.5.1.39 | - | -
3-octaprenyl-4-hydroxybenzoate carboxy-lyase | H+ + 3-Octaprenyl-4-hydroxybenzoate -> CO2 + 2-Octaprenylphenol | cytosol | 4.1.1.- | - | -
S-adenosyl-L-methionine:3-(all-trans-octaprenyl)benzene-1,2-diol 2-O-methyltransferase | S-Adenosyl-L-methionine + 2-Octaprenyl-6-hydroxyphenol -> S-Adenosyl-homocysteine + H+ + 2-Octaprenyl-6-methoxyphenol | cytosol | 2.1.1.222 | - | -
rxn03397_c | S-Adenosyl-L-methionine + 2-Octaprenyl-6-methoxy-1,4-benzoquinone -> S-Adenosyl-homocysteine + H+ + 2-Octaprenyl-3-methyl-6-methoxy-1,4-benzoquinone | cytosol | 2.1.1.201 | - | -
2-Octaprenyl-3-methyl-6-methoxy-1,4-benzoquinone ,NADPH2:oxygen oxidoreductase | NADPH + O2 + H+ + 2-Octaprenyl-3-methyl-6-methoxy-1,4-benzoquinone -> H2O + NADP + 2-Octaprenyl-3-methyl-5-hydroxy-6-methoxy-1,4-benzoquinone | cytosol | 1.14.13.- | - | -
3-demethylubiquinone-9 3-o-methyltransferase | S-Adenosyl-L-methionine + 2-Octaprenyl-3-methyl-5-hydroxy-6-methoxy-1,4-benzoquinone -> S-Adenosyl-homocysteine + H+ + Ubiquinone-8 | cytosol | 2.1.1.64 | - | -

Subsystem: Ubiquinone and other terpenoid-quinone biosynthesis